Organism: Homo sapiens
Category: Metabolite Pathway / Metabolic

Description:
A triglyceride (TG, triacylglycerol, TAG, or triacylglyceride) is an ester derived from glycerol and three fatty acids. Triglycerides are the main constituents of body fat in humans and other animals, as well as vegetable fat. They are also present in the blood to enable the bidirectional transference of adipose fat and blood glucose from the liver, and are a major component of human skin oils. (Wikipedia) De novo biosynthesis of triglycerides is also known as the phosphatidic acid pathway, and it is mainly associated with the liver and adipose tissue. All membrane-localized enzymes are coloured dark green in the image. First, dihydroxyacetone phosphate (or glycerone phosphate) from glycolysis is used by the cytosolic enzyme glycerol-3-phosphate dehydrogenase [NAD(+)] to synthesize sn-glycerol 3-phosphate. Second, the mitochondrial outer membrane enzyme glycerol-3-phosphate acyltransferase esterifies an acyl-group to the sn-1 position of sn-glycerol 3-phosphate to form 1-acyl-sn-glycerol 3-phosphate (lysophosphatidic acid or LPA). The next three steps are localized to the endoplasmic reticulum membrane. The enzyme 1-acyl-sn-glycerol-3-phosphate acyltransferase converts LPA into phosphatidic acid (1,2-diacyl-sn-glycerol 3-phosphate) by esterifying an acyl-group to the sn-2 position of the glycerol backbone. Next, magnesium-dependent phosphatidate phosphatase catalyzes the conversion of phosphatidic acid into diacylglycerol. Last, the enzyme diacylglycerol O-acyltransferase synthesizes triacylglycerol from diacylglycerol and a fatty acyl-CoA.

Steps:
1. NADH + Dihydroxyacetone phosphate + Hydrogen Ion => NAD + Glycerol 3-phosphate; catalysed by Glycerol-3-phosphate dehydrogenase [NAD(+)], cytoplasmic (GPD1)
2. Tetracosanoyl-CoA + Glycerol 3-phosphate => Coenzyme A + LPA(24:0/0:0); catalysed by Glycerol-3-phosphate acyltransferase 1, mitochondrial (GPAM)
3. Docosanoyl-CoA + LPA(24:0/0:0) => Coenzyme A + PA(24:0/22:0); catalysed by 1-acyl-sn-glycerol-3-phosphate acyltransferase alpha (AGPAT1)
4. Water + PA(24:0/22:0) => DG(24:0/22:0/0:0) + Phosphate; catalysed by Phosphatidate phosphatase LPIN1 (LPIN1)
5. DG(24:0/22:0/0:0) + Gondoyl-CoA => Coenzyme A + TG(24:0/22:0/20:1(11Z)); catalysed by Diacylglycerol O-acyltransferase 1 (DGAT1)

Linked pathways:
Glycolysis via Dihydroxyacetone phosphate

Proteins:
Glycerol-3-phosphate acyltransferase 1, mitochondrial (GPAM, Q9HCL2); Glycerol-3-phosphate dehydrogenase [NAD(+)], cytoplasmic (GPD1, P21695); 1-acyl-sn-glycerol-3-phosphate acyltransferase alpha (AGPAT1, Q99943); Diacylglycerol O-acyltransferase 1 (DGAT1, O75907); Phosphatidate phosphatase LPIN1 (LPIN1, Q14693)

Metabolites:
Coenzyme A; DG(24:0/22:0/0:0); Dihydroxyacetone phosphate; Docosanoyl-CoA; Glycerol 3-phosphate; Gondoyl-CoA; Hydrogen Ion; LPA(24:0/0:0); NAD; NADH; PA(24:0/22:0); Phosphate; TG(24:0/22:0/20:1(11Z)); Tetracosanoyl-CoA; Water

References:
PMID 18238778, PMID 21873652, PMID 16214399, PMID 8944226, PMID 24549054, PMID 7772607, PMID 14702039, PMID 17974005

Pathway: De Novo Triacylglycerol Biosynthesis TG(24:0/22:0/20:1(11Z)) (SMP0020182, PW021057)